A KEGG organism pathway
Organism: Thermaerobacter sp. PB12/4term (Prokaryotes > Bacteria > Clostridia > Thermaerobacter)
Derived from the reference map by orthology, which does not show that the pathway is active here.

[Reactions]
  5-Aminopentanoate <=> 5-Oxopentanoate. 5-Aminopentanoate + 2-Oxoglutarate <=> 5-Oxopentanoate + L-Glutamate (R02274, EC 2.6.1.48). Catalysed by 4-aminobutyrate aminotransferase / (S)-3-amino-2-methylpropionate transaminase / 5-aminovalerate transaminase: gabT (DYI95_011695).
  Glutaryl-CoA => Crotonoyl-CoA. Glutaryl-CoA + Electron-transferring flavoprotein <=> Crotonoyl-CoA + Reduced electron-transferring flavoprotein + CO2 (R02488, EC 1.3.8.6). Catalysed by glutaryl-CoA dehydrogenase: DYI95_003610.
  Crotonoyl-CoA => (S)-3-Hydroxybutanoyl-CoA. (S)-3-Hydroxybutanoyl-CoA <=> Crotonoyl-CoA + H2O (R03026, EC 4.2.1.17). Catalysed by enoyl-CoA hydratase: DYI95_007015.
  Acetoacetyl-CoA => Acetyl-CoA. 2 Acetyl-CoA <=> CoA + Acetoacetyl-CoA (R00238, EC 2.3.1.9). Catalysed by acetyl-CoA C-acetyltransferase: DYI95_009140, DYI95_001205.
  Enzyme N6-(dihydrolipoyl)lysine => Enzyme N6-(lipoyl)lysine. Enzyme N6-(dihydrolipoyl)lysine + NAD+ <=> Enzyme N6-(lipoyl)lysine + NADH + H+ (R07618, EC 1.8.1.4). Catalysed by dihydrolipoyl dehydrogenase: DYI95_008275.
  D-Lysine <=> 6-Amino-2-oxohexanoate. D-Lysine + 2-Oxo acid <=> 6-Amino-2-oxohexanoate + D-Amino acid (R02851, EC 2.6.1.21). Catalysed by D-alanine transaminase: dat (DYI95_001340).

The pathway described above: Lysine degradation - Thermaerobacter sp. PB12/4term
KEGG pathway thep00310
Class: Metabolism > Amino acid metabolism
